Reactions with no subsystem in an organism or community that the file does not name
Subsystem of lane122s000603_bin.3.o (franciscozorrilla/soil_auxo), a genome-scale metabolic model of an organism or community that the file does not name. It holds 3 reactions.

reaction | equation | compartment | EC | gene rule | PMID
H2CO3D2: Carboxylic acid dissociation | H+ + Bicarbonate ⇌ Carbonic acid | cytosol | - | none (spontaneous) | -
aratyr1: Aromatic amino acid aminotransferase tyrosine | 4-Methyl-2-oxopentanoate + L-Tyrosine ⇌ 3-(4-Hydroxyphenyl)pyruvate + L-Leucine | cytosol | - | - | -
Growth: Biomass reaction | 0.000223 10-Formyltetrahydrofolate + 0.513689 L-Alanine + 0.000223 S-Adenosyl-L-methionine + 0.295792 L-Arginine + 0.241055 L-Asparagine + 0.241055 L-Aspartate + 54.1248 ATP + 0.005205 Calcium + 0.005205 Chloride + 0.000576 CoA + 0.0001 Co2+ + 0.133508 CTP + 0.000709 Copper + 0.09158 L-Cysteine + 0.026166 DATP + 0.027017 DCTP + 0.027017 DGTP + 0.026166 DTTP + 0.000223 FAD + 0.006715 Fe2+ + 0.007808 Iron (Fe3+) + 0.26316 L-Glutamine + 0.26316 L-Glutamate + 0.612638 Glycine + 0.215096 GTP + 48.6015 H2O + 0.094738 L-Histidine + 0.290529 L-Isoleucine + 0.195193 Potassium + 0.450531 L-Leucine + 0.343161 L-Lysine + 0.153686 L-Methionine + 0.008675 Magnesium + 0.000223 5,10-Methylenetetrahydrofolate + 0.000691 Manganese + 0.0001 Menaquinol 8 + 0.001831 NAD+ + 0.000447 NADP+ + 0.185265 L-Phenylalanine + 0.221055 L-Proline + 0.000223 Pyridoxal 5'-phosphate + 0.000223 Riboflavin C17H20N4O6 + 0.215792 L-Serine + 0.004338 Sulfate + 0.000223 5,6,7,8-Tetrahydrofolate + 0.000223 Thiamine diphosphate + 0.253687 L-Threonine + 0.056843 L-Tryptophan + 0.137896 L-Tyrosine + 0.1 Undecaprenyl-diphospho-N-acetylmuramoyl-(N-acetylglucosamine)-L-ala-D-glu-meso-2,6-diaminopimeloyl-D-ala-D-ala + 0.144104 UTP + 0.423162 L-Valine + 0.000341 Zinc → 53.95 ADP + 53.95 H+ + 53.9457 Phosphate + 0.773903 Diphosphate | cytosol | - | - | -